# Metabolic pathways - Nocardioides anomalus (part 8 of 8)
KEGG pathway nano01100
Organism: Nocardioides anomalus (Prokaryotes > Bacteria > Actinomycetota > Nocardioides)
Derived from the reference map by orthology, which does not show that the pathway is active here.
Only part of this genome's gene assignments is listed here.

## Further reactions
Nitroalkane <=> Nitrite. Ethylnitronate + Oxygen + Reduced FMN <=> Acetaldehyde + Nitrite + FMN + H2O (R00025, EC 1.13.12.16). Catalysed by nitronate monooxygenase: G5V58_08080.
Peptide <=> L-Proline. Peptide + H2O <=> L-Proline + Peptide (R00135, EC 3.4.11.5). Catalysed by proline iminopeptidase: G5V58_12540.
L-Asparagine <=> L-Aspartate. L-Asparagine + H2O <=> L-Aspartate + Ammonia (R00485, EC 3.5.1.1). Catalysed by L-asparaginase: G5V58_10790.
ITP <=> IMP. ITP + H2O <=> IMP + Diphosphate (R00720, EC 3.6.1.66). Catalysed by XTP/dITP diphosphohydrolase: rdgB.
ITP <=> IDP. ATP + IDP <=> ADP + ITP (R00722, EC 2.7.4.6). Catalysed by nucleoside-diphosphate kinase: ndk.
D-Sorbitol <=> D-Fructose. D-Sorbitol + NAD+ <=> D-Fructose + NADH + H+ (R00875, EC 1.1.1.14). Catalysed by L-iditol 2-dehydrogenase: G5V58_06355, G5V58_11680, G5V58_11740, G5V58_22510.
Dolichyl phosphate D-mannose <=> GDP-mannose + Dolichyl phosphate. GDP-mannose + Dolichyl phosphate <=> GDP + Dolichyl phosphate D-mannose (R01009, EC 2.4.1.83). Catalysed by dolichol-phosphate mannosyltransferase: G5V58_11105, G5V58_13505.
D-Ribose <=> D-Ribose 5-phosphate. ATP + D-Ribose <=> ADP + D-Ribose 5-phosphate (R01051, EC 2.7.1.15). Catalysed by ribokinase: G5V58_11710.
ADP-ribose <=> D-Ribose 5-phosphate. ADP-ribose + H2O <=> AMP + D-Ribose 5-phosphate (R01054, EC 3.6.1.13, 3.6.1.-). Catalysed by ADP-ribose diphosphatase: G5V58_05585, G5V58_10975.
Butanal <=> Butanoyl-CoA. Butanal + CoA + NAD+ <=> Butanoyl-CoA + NADH + H+ (R01172, EC 1.2.1.10). Catalysed by acetaldehyde dehydrogenase: G5V58_09740.
O-Acetyl-L-homoserine <=> L-Homocysteine. O-Acetyl-L-homoserine + Hydrogen sulfide <=> L-Homocysteine + Acetate (R01287, EC 2.5.1.49). Catalysed by O-acetylhomoserine (thiol)-lyase: G5V58_14105.
1,4-beta-D-Xylan <=> D-Xylose. D-Xylose + 1,4-beta-D-Xylan <=> 1,4-beta-D-Xylan + H2O (R01433, EC 3.2.1.37). Catalysed by xylan 1,4-beta-xylosidase: G5V58_06150.
D-Xylonolactone <=> D-Xylonate. D-Xylonolactone + H2O <=> D-Xylonate (R02427, EC 3.1.1.110). Catalysed by xylono-1,5-lactonase: G5V58_18995.
D-Xylose <=> D-Xylulose (R01432, EC 5.3.1.5). Catalysed by xylose isomerase: G5V58_03005, G5V58_04380.
D-Xylose <=> Xylitol. Xylitol + Oxygen <=> D-Xylose + Hydrogen peroxide (R07152, EC 1.1.3.41). Catalysed by alditol oxidase: G5V58_03670.
Cob(I)alamin <=> Cobamide coenzyme. ATP + Cob(I)alamin <=> Triphosphate + Cobamide coenzyme (R01492, EC 2.5.1.17). Catalysed by cob(I)alamin adenosyltransferase: G5V58_14525; cob(I)alamin adenosyltransferase: cobO.
Deoxycytidine <=> dCMP. dCMP + H2O <=> Deoxycytidine + Orthophosphate (R01664, EC 3.1.3.5). Catalysed by 5'-nucleotidase: G5V58_11485, G5V58_13205; 5'-nucleotidase: G5V58_08500.
Pyridoxal <=> Pyridoxine. Pyridoxine + NADP+ <=> Pyridoxal + NADPH + H+ (R01708, EC 1.1.1.65). Catalysed by pyridoxine 4-dehydrogenase: G5V58_14435, G5V58_18255, G5V58_21270.
Pyridoxal <=> Pyridoxamine. Pyridoxamine + H2O + Oxygen <=> Pyridoxal + Ammonia + Hydrogen peroxide (R01710, EC 1.4.3.5). Catalysed by pyridoxamine 5'-phosphate oxidase: pdxH.
Pyridoxal <=> Pyridoxine. Pyridoxine + Oxygen <=> Pyridoxal + Hydrogen peroxide (R01711, EC 1.4.3.5). Catalysed by pyridoxamine 5'-phosphate oxidase: pdxH.
(R)-S-Lactoylglutathione <=> (R)-Lactate. (R)-S-Lactoylglutathione + H2O <=> Glutathione + (R)-Lactate (R01736, EC 3.1.2.6). Catalysed by hydroxyacylglutathione hydrolase: G5V58_12735.
O-Acetyl-L-homoserine <=> L-Homoserine. Acetyl-CoA + L-Homoserine <=> CoA + O-Acetyl-L-homoserine (R01776, EC 2.3.1.31). Catalysed by homoserine O-acetyltransferase/O-succinyltransferase: G5V58_14110.
O-Acetyl-L-homoserine <=> L-Homocysteine. O-Acetyl-L-homoserine + Thiosulfate + Thioredoxin + H+ <=> L-Homocysteine + Sulfite + Thioredoxin disulfide + Acetate (R02026). Catalysed by cystathionine gamma-synthase: G5V58_05635, G5V58_17560; O-acetylhomoserine (thiol)-lyase: G5V58_14105.
Imidazole-4-acetaldehyde <=> Imidazole-4-acetate. Imidazole-4-acetaldehyde + NAD+ + H2O <=> Imidazole-4-acetate + NADH + H+ (R04065, EC 1.2.1.3). Catalysed by aldehyde dehydrogenase (NAD+): G5V58_02705, G5V58_09245, G5V58_16190.
N-Methylhistamine <=> Methylimidazole acetaldehyde. N-Methylhistamine + H2O + Oxygen <=> Methylimidazole acetaldehyde + Ammonia + Hydrogen peroxide (R04674, EC 1.4.3.4). Catalysed by monoamine oxidase: G5V58_18670.
Nicotinamide-beta-riboside <=> Nicotinamide. Nicotinamide-beta-riboside + Orthophosphate <=> Nicotinamide + alpha-D-Ribose 1-phosphate (R02294, EC 2.4.2.1). Catalysed by purine-nucleoside phosphorylase: G5V58_16125; purine-nucleoside phosphorylase: deoD.
Nicotinamide-beta-riboside <=> Nicotinamide D-ribonucleotide. Nicotinamide D-ribonucleotide + H2O <=> Nicotinamide-beta-riboside + Orthophosphate (R02323, EC 3.1.3.5). Catalysed by 5'-nucleotidase: G5V58_11485, G5V58_13205; 5'-nucleotidase: G5V58_08500.
Nicotinamide D-ribonucleotide <=> NAD+. NAD+ + H2O <=> AMP + Nicotinamide D-ribonucleotide (R00103, EC 3.6.1.22). Catalysed by NAD+ diphosphatase: nudC.
Nicotinamide D-ribonucleotide <=> NAD+. ATP + Nicotinamide D-ribonucleotide <=> Diphosphate + NAD+ (R00137, EC 2.7.7.18). Catalysed by nicotinate-nucleotide adenylyltransferase: G5V58_14170.
Nicotinamide D-ribonucleotide <=> Nicotinate D-ribonucleotide. Nicotinamide D-ribonucleotide + H2O <=> Nicotinate D-ribonucleotide + Ammonia (R02322, EC 3.5.1.42). Catalysed by nicotinamide-nucleotide amidase: G5V58_13200.
Deoxycytidine <=> Deoxyuridine. Deoxycytidine + H2O <=> Deoxyuridine + Ammonia (R02485, EC 3.5.4.5). Catalysed by cytidine deaminase: G5V58_07755, G5V58_16255.
Deoxyuridine <=> dUMP. ATP + Deoxyuridine <=> ADP + dUMP (R02099, EC 2.7.1.21). Catalysed by thymidine kinase: G5V58_08825.
Deoxyuridine <=> dUMP. dUMP + H2O <=> Deoxyuridine + Orthophosphate (R02102, EC 3.1.3.5). Catalysed by 5'-nucleotidase: G5V58_11485, G5V58_13205; 5'-nucleotidase: G5V58_08500.
Deoxyuridine <=> Uracil. Deoxyuridine + Orthophosphate <=> Uracil + 2-Deoxy-D-ribose 1-phosphate (R02484, EC 2.4.2.4, 2.4.2.1). Catalysed by thymidine phosphorylase: G5V58_16245; purine-nucleoside phosphorylase: G5V58_16125; purine-nucleoside phosphorylase: deoD.
Mannitol <=> D-Mannitol 1-phosphate. Protein N(pi)-phospho-L-histidine + Mannitol <=> Protein histidine + D-Mannitol 1-phosphate (R02704, EC 2.7.1.197). Catalysed by mannitol PTS system EIICBA or EIICB component: G5V58_06360.
beta-D-Fructose 6-phosphate <=> alpha-D-Glucose 6-phosphate. alpha-D-Glucose 6-phosphate <=> beta-D-Fructose 6-phosphate (R02740, EC 5.3.1.9). Catalysed by glucose-6-phosphate isomerase: pgi.
2-Deoxy-D-ribose 5-phosphate <=> D-Glyceraldehyde 3-phosphate. 2-Deoxy-D-ribose 5-phosphate <=> D-Glyceraldehyde 3-phosphate + Acetaldehyde (R01066, EC 4.1.2.4). Catalysed by deoxyribose-phosphate aldolase: deoC (G5V58_16185).
2-Deoxy-D-ribose 5-phosphate <=> Deoxyribose. 2-Deoxy-D-ribose 5-phosphate + ADP <=> Deoxyribose + ATP (R02750, EC 2.7.1.15). Catalysed by ribokinase: G5V58_11710.
3-Oxoacyl-[acyl-carrier protein] <=> (3R)-3-Hydroxyacyl-[acyl-carrier protein]. (3R)-3-Hydroxyacyl-[acyl-carrier protein] + NADP+ <=> 3-Oxoacyl-[acyl-carrier protein] + NADPH + H+ (R02767, EC 1.1.1.100). Catalysed by 3-oxoacyl-[acyl-carrier protein] reductase: G5V58_03305, G5V58_03800, G5V58_03810, G5V58_09170, G5V58_09830, G5V58_10455, G5V58_10485, G5V58_10825, G5V58_12420, G5V58_13960, G5V58_25095.
UDP-N-acetylmuramoyl-L-alanine <=> UDP-N-acetylmuramoyl-L-alanyl-D-glutamate. ATP + UDP-N-acetylmuramoyl-L-alanine + D-Glutamate <=> ADP + Orthophosphate + UDP-N-acetylmuramoyl-L-alanyl-D-glutamate (R02783, EC 6.3.2.9). Catalysed by UDP-N-acetylmuramoylalanine--D-glutamate ligase: G5V58_07180.
UDP-N-acetylmuramoyl-L-alanyl-gamma-D-glutamyl-L-lysine <=> UDPMurNAc(oyl-L-Ala-D-gamma-Glu-L-Lys-D-Ala-D-Ala). ATP + UDP-N-acetylmuramoyl-L-alanyl-gamma-D-glutamyl-L-lysine + D-Alanyl-D-alanine <=> ADP + Orthophosphate + UDPMurNAc(oyl-L-Ala-D-gamma-Glu-L-Lys-D-Ala-D-Ala) (R04573, EC 6.3.2.10). Catalysed by UDP-N-acetylmuramoyl-tripeptide--D-alanyl-D-alanine ligase: murF.
UDPMurNAc(oyl-L-Ala-D-gamma-Glu-L-Lys-D-Ala-D-Ala) <=> MurAc(oyl-L-Ala-D-gamma-Glu-L-Lys-D-Ala-D-Ala)-diphospho-undecaprenol. UDPMurNAc(oyl-L-Ala-D-gamma-Glu-L-Lys-D-Ala-D-Ala) + di-trans,poly-cis-Undecaprenyl phosphate <=> UMP + MurAc(oyl-L-Ala-D-gamma-Glu-L-Lys-D-Ala-D-Ala)-diphospho-undecaprenol (R05629, EC 2.7.8.13). Catalysed by phospho-N-acetylmuramoyl-pentapeptide-transferase: G5V58_07175.
MurAc(oyl-L-Ala-D-gamma-Glu-L-Lys-D-Ala-D-Ala)-diphospho-undecaprenol <=> Undecaprenyl-diphospho-N-acetylmuramoyl-(N-acetylglucosamine)-L-alanyl-gamma-D-glutamyl-L-lysyl-D-alanyl-D-alanine. MurAc(oyl-L-Ala-D-gamma-Glu-L-Lys-D-Ala-D-Ala)-diphospho-undecaprenol + UDP-N-acetyl-alpha-D-glucosamine <=> Undecaprenyl-diphospho-N-acetylmuramoyl-(N-acetylglucosamine)-L-alanyl-gamma-D-glutamyl-L-lysyl-D-alanyl-D-alanine + UDP (R05662, EC 2.4.1.227). Catalysed by UDP-N-acetylglucosamine--N-acetylmuramyl-(pentapeptide) pyrophosphoryl-undecaprenol N-acetylglucosamine transferase: murG.
XTP <=> Xanthosine 5'-phosphate. XTP + H2O <=> Xanthosine 5'-phosphate + Diphosphate (R02720, EC 3.6.1.66). Catalysed by XTP/dITP diphosphohydrolase: rdgB.
5-Hydroxyindoleacetaldehyde <=> Serotonin. Serotonin + H2O + Oxygen <=> 5-Hydroxyindoleacetaldehyde + Ammonia + Hydrogen peroxide (R02908, EC 1.4.3.4). Catalysed by monoamine oxidase: G5V58_18670.
Pantetheine <=> Pantetheine 4'-phosphate. ATP + Pantetheine <=> ADP + Pantetheine 4'-phosphate (R02971, EC 2.7.1.33). Catalysed by type I pantothenate kinase: G5V58_02550; type III pantothenate kinase: G5V58_20190.
Vinylacetyl-CoA <=> Crotonoyl-CoA (R03031, EC 5.3.3.3). Catalysed by 4-hydroxybutyryl-CoA dehydratase / vinylacetyl-CoA-Delta-isomerase: G5V58_14050.
UDP-N-acetylmuramoyl-L-alanine <=> UDP-N-acetylmuramate. ATP + UDP-N-acetylmuramate + L-Alanine <=> ADP + Orthophosphate + UDP-N-acetylmuramoyl-L-alanine (R03193, EC 6.3.2.8). Catalysed by UDP-N-acetylmuramate--alanine ligase: murC (G5V58_07195).
O-Acetyl-L-homoserine <=> L-Cystathionine. O-Acetyl-L-homoserine + L-Cysteine <=> L-Cystathionine + Acetate (R03217, EC 2.5.1.48). Catalysed by cystathionine gamma-synthase: G5V58_05635, G5V58_17560.
4-Trimethylammoniobutanal <=> 4-Trimethylammoniobutanoate. 4-Trimethylammoniobutanal + NAD+ + H2O <=> 4-Trimethylammoniobutanoate + NADH + H+ (R03283, EC 1.2.1.3). Catalysed by aldehyde dehydrogenase (NAD+): G5V58_02705, G5V58_09245, G5V58_16190.
2-Carboxy-2,5-dihydro-5-oxofuran-2-acetate <=> 3-Carboxy-cis,cis-muconate (R03307, EC 5.5.1.2). Catalysed by 3-carboxy-cis,cis-muconate cycloisomerase: G5V58_11590.
3-Carboxy-cis,cis-muconate <=> 3,4-Dihydroxybenzoate. 3,4-Dihydroxybenzoate + Oxygen <=> 3-Carboxy-cis,cis-muconate (R01631, EC 1.13.11.3). Catalysed by protocatechuate 3,4-dioxygenase, alpha subunit: G5V58_11595; protocatechuate 3,4-dioxygenase, beta subunit: pcaH (G5V58_11600).
2-Carboxy-2,5-dihydro-5-oxofuran-2-acetate <=> 2-Oxo-2,3-dihydrofuran-5-acetate. 2-Carboxy-2,5-dihydro-5-oxofuran-2-acetate <=> 2-Oxo-2,3-dihydrofuran-5-acetate + CO2 (R03470, EC 4.1.1.44). Catalysed by 4-carboxymuconolactone decarboxylase: G5V58_09260, pcaC (G5V58_11580); 3-oxoadipate enol-lactonase / 4-carboxymuconolactone decarboxylase: G5V58_11585.
2',3'-Cyclic AMP <=> 3'-AMP. 2',3'-Cyclic AMP + H2O <=> 3'-AMP (R03537, EC 3.1.4.16). Catalysed by 2',3'-cyclic-nucleotide 2'-phosphodiesterase / 3'-nucleotidase: G5V58_03385.
3'-AMP <=> Adenosine. 3'-AMP + H2O <=> Adenosine + Orthophosphate (R01562, EC 3.1.3.6). Catalysed by 2',3'-cyclic-nucleotide 2'-phosphodiesterase / 3'-nucleotidase: G5V58_03385.
2',3'-Cyclic UMP <=> 3'-UMP. 2',3'-Cyclic UMP + H2O <=> 3'-UMP (R03538, EC 3.1.4.16). Catalysed by 2',3'-cyclic-nucleotide 2'-phosphodiesterase / 3'-nucleotidase: G5V58_03385.
3'-UMP <=> Uridine. 3'-UMP + H2O <=> Uridine + Orthophosphate (R01877, EC 3.1.3.6). Catalysed by 2',3'-cyclic-nucleotide 2'-phosphodiesterase / 3'-nucleotidase: G5V58_03385.
Carbamate <=> Carbamoyl phosphate. ATP + Carbamate <=> ADP + Carbamoyl phosphate (R01395, EC 2.7.2.2, 6.3.5.5). Catalysed by carbamate kinase: G5V58_15300; carbamoyl-phosphate synthase large subunit: carB; carbamoyl-phosphate synthase small subunit: carA.
D-Allose 6-phosphate <=> D-Allulose 6-phosphate (R09030, EC 5.3.1.6). Catalysed by ribose 5-phosphate isomerase B: G5V58_04735.
L-Selenocysteine <=> L-Alanine + Hydrogen selenide. L-Selenocysteine + Reduced acceptor <=> Hydrogen selenide + L-Alanine + Acceptor (R03599, EC 4.4.1.16). Catalysed by cysteine desulfurase / selenocysteine lyase: G5V58_10380.
Hydrogen selenide <=> Selenophosphoric acid. ATP + Hydrogen selenide + H2O <=> AMP + Selenophosphoric acid + Orthophosphate (R03595, EC 2.7.9.3). Catalysed by selenide, water dikinase: selD (G5V58_08575).
Selenophosphoric acid <=> L-Selenocysteinyl-tRNA(Sec). L-Seryl-tRNA(Sec) + Selenophosphoric acid <=> L-Selenocysteinyl-tRNA(Sec) + Orthophosphate (R08219, EC 2.9.1.1). Catalysed by L-seryl-tRNA(Ser) seleniumtransferase: G5V58_08540.
Aminoacetone <=> Methylglyoxal. Aminoacetone + H2O + Oxygen <=> Methylglyoxal + Ammonia + Hydrogen peroxide (R02529, EC 1.4.3.4). Catalysed by monoamine oxidase: G5V58_18670.
Phylloquinone <=> Phylloquinol. Phylloquinone + NADH + H+ <=> Phylloquinol + NAD+ (R03816, EC 1.6.5.2). Catalysed by NAD(P)H dehydrogenase (quinone): G5V58_03185; NAD(P)H dehydrogenase (quinone): wrbA; NAD(P)H dehydrogenase (quinone): G5V58_00330, G5V58_15325, G5V58_25225.
Glutaminyl-tRNA <=> L-Glutamyl-tRNA(Gln). Glutaminyl-tRNA + L-Glutamate + Orthophosphate + ADP <=> L-Glutamyl-tRNA(Gln) + L-Glutamine + ATP + H2O (R03905, EC 6.3.5.7). Catalysed by aspartyl-tRNA(Asn)/glutamyl-tRNA(Gln) amidotransferase subunit A: gatA (G5V58_05175); aspartyl-tRNA(Asn)/glutamyl-tRNA(Gln) amidotransferase subunit B: gatB (G5V58_05180); aspartyl-tRNA(Asn)/glutamyl-tRNA(Gln) amidotransferase subunit C: gatC (G5V58_05170).
2',3'-Cyclic CMP <=> 3'-CMP. 2',3'-Cyclic CMP + H2O <=> 3'-CMP (R03929, EC 3.1.4.16). Catalysed by 2',3'-cyclic-nucleotide 2'-phosphodiesterase / 3'-nucleotidase: G5V58_03385.
3'-CMP <=> Cytidine. 3'-CMP + H2O <=> Cytidine + Orthophosphate (R02370, EC 3.1.3.6). Catalysed by 2',3'-cyclic-nucleotide 2'-phosphodiesterase / 3'-nucleotidase: G5V58_03385.
3-Hydroxyisovaleryl-CoA <=> 3-Methylcrotonyl-CoA. 3-Hydroxyisovaleryl-CoA <=> 3-Methylcrotonyl-CoA + H2O (R04137, EC 4.2.1.17). Catalysed by enoyl-CoA hydratase: G5V58_14230, G5V58_15160.
alpha-D-Galactosyl-(1->4)-beta-D-galactosyl-(1->4)-beta-D-glucosyl-(1<->1)-ceramide <=> Lactosylceramide. alpha-D-Galactosyl-(1->4)-beta-D-galactosyl-(1->4)-beta-D-glucosyl-(1<->1)-ceramide + H2O <=> D-Galactose + Lactosylceramide (R03618, EC 3.2.1.22). Catalysed by alpha-galactosidase: G5V58_20775.
(2S,3S)-3-Hydroxy-2-methylbutanoyl-CoA <=> 2-Methylbut-2-enoyl-CoA. (2S,3S)-3-Hydroxy-2-methylbutanoyl-CoA <=> 2-Methylbut-2-enoyl-CoA + H2O (R04204, EC 4.2.1.17). Catalysed by enoyl-CoA hydratase: G5V58_14230, G5V58_15160.
2-Methylbut-2-enoyl-CoA <=> (S)-2-Methylbutanoyl-CoA. (S)-2-Methylbutanoyl-CoA + Acceptor <=> 2-Methylbut-2-enoyl-CoA + Reduced acceptor (R03172, EC 1.3.8.5, 1.3.8.7). Catalysed by acyl-CoA dehydrogenase: G5V58_02175, G5V58_02330, G5V58_03215, G5V58_04880, G5V58_10700, G5V58_19010, G5V58_19105, G5V58_21885; short-chain 2-methylacyl-CoA dehydrogenase: G5V58_16030.
4-Hydroxyphenylethanol <=> 4-Hydroxyphenylacetaldehyde. 4-Hydroxyphenylethanol + NAD+ <=> 4-Hydroxyphenylacetaldehyde + NADH + H+ (R04304, EC 1.1.1.90). Catalysed by aryl-alcohol dehydrogenase: G5V58_04910.
O-1-Alk-1-enyl-2-acyl-sn-glycero-3-phosphoethanolamine <=> 1-Alkenyl-2-acylglycerol. O-1-Alk-1-enyl-2-acyl-sn-glycero-3-phosphoethanolamine + H2O <=> 1-Alkenyl-2-acylglycerol + Ethanolamine phosphate (R07381, EC 3.1.4.3). Catalysed by phospholipase C: G5V58_02445.
Cortolone <=> Tetrahydrocortisone. Cortolone + NAD+ <=> Tetrahydrocortisone + NADH + H+ (R04831, EC 1.1.1.53). Catalysed by 3alpha(or 20beta)-hydroxysteroid dehydrogenase: G5V58_09560, G5V58_21995.
Cortol <=> Urocortisol. Cortol + NAD+ <=> Urocortisol + NADH + H+ (R04834, EC 1.1.1.53). Catalysed by 3alpha(or 20beta)-hydroxysteroid dehydrogenase: G5V58_09560, G5V58_21995.
Pregnanediol <=> Pregnanolone. Pregnanediol + NAD+ <=> Pregnanolone + NADH + H+ (R04847, EC 1.1.1.53). Catalysed by 3alpha(or 20beta)-hydroxysteroid dehydrogenase: G5V58_09560, G5V58_21995.
Phenylpropanoate <=> cis-3-(Carboxy-ethyl)-3,5-cyclo-hexadiene-1,2-diol. Phenylpropanoate + Oxygen + NADH + H+ <=> cis-3-(Carboxy-ethyl)-3,5-cyclo-hexadiene-1,2-diol + NAD+ (R06782, EC 1.14.12.19). Catalysed by 3-phenylpropionate/trans-cinnamate dioxygenase ferredoxin reductase component: G5V58_19300.
5-Hydroxyindoleacetaldehyde <=> 5-Hydroxyindoleacetate. 5-Hydroxyindoleacetaldehyde + NAD+ + H2O <=> 5-Hydroxyindoleacetate + H+ + NADH (R04903, EC 1.2.1.3). Catalysed by aldehyde dehydrogenase (NAD+): G5V58_02705, G5V58_09245, G5V58_16190.
5-Hydroxykynurenamine <=> 4,6-Dihydroxyquinoline. 5-Hydroxykynurenamine + H2O + Oxygen <=> 4,6-Dihydroxyquinoline + Ammonia + Hydrogen peroxide + H2O (R04908, EC 1.4.3.4). Catalysed by monoamine oxidase: G5V58_18670.
L-Selenocysteine <=> L-Selenocystathionine. O-Phosphorylhomoserine + L-Selenocysteine <=> L-Selenocystathionine + Orthophosphate (R04944, EC 2.5.1.48). Catalysed by cystathionine gamma-synthase: G5V58_05635, G5V58_17560.
L-Selenocystathionine <=> Selenohomocysteine. L-Selenocystathionine + H2O <=> Selenohomocysteine + Ammonia + Pyruvate (R04941, EC 4.4.1.13). Catalysed by cysteine-S-conjugate beta-lyase: G5V58_22180.
Selenohomocysteine <=> L-Selenomethionine. Selenohomocysteine + 5-Methyltetrahydropteroyltri-L-glutamate <=> L-Selenomethionine + Tetrahydropteroyltri-L-glutamate (R09365, EC 2.1.1.13). Catalysed by 5-methyltetrahydrofolate--homocysteine methyltransferase: G5V58_04180, metH, G5V58_23195.
L-Selenomethionine <=> Selenomethionyl-tRNA(Met). ATP + L-Selenomethionine + tRNA(Met) <=> AMP + Diphosphate + Selenomethionyl-tRNA(Met) (R04773, EC 6.1.1.10). Catalysed by methionyl-tRNA synthetase: G5V58_04630.
L-Selenocysteine <=> L-Selenocystathionine. O-Succinyl-L-homoserine + L-Selenocysteine <=> L-Selenocystathionine + Succinate (R04946, EC 2.5.1.48). Catalysed by cystathionine gamma-synthase: G5V58_05635, G5V58_17560.
2',3'-Cyclic GMP <=> Guanosine 3'-phosphate. 2',3'-Cyclic GMP + H2O <=> Guanosine 3'-phosphate (R05135, EC 3.1.4.16). Catalysed by 2',3'-cyclic-nucleotide 2'-phosphodiesterase / 3'-nucleotidase: G5V58_03385.
Guanosine 3'-phosphate <=> Guanosine. Guanosine 3'-phosphate + H2O <=> Guanosine + Orthophosphate (R02148, EC 3.1.3.6). Catalysed by 2',3'-cyclic-nucleotide 2'-phosphodiesterase / 3'-nucleotidase: G5V58_03385.
trans-3-Chloroacrylic acid <=> trans-3-Chloroallyl aldehyde. trans-3-Chloroallyl aldehyde + H2O <=> trans-3-Chloroacrylic acid + 2 H+ (R05237, EC 1.2.1.3). Catalysed by aldehyde dehydrogenase (NAD+): G5V58_02705, G5V58_09245, G5V58_16190.
trans-3-Chloro-2-propene-1-ol <=> trans-1,3-Dichloropropene. trans-1,3-Dichloropropene + H2O <=> trans-3-Chloro-2-propene-1-ol + Hydrochloric acid (R05367, EC 3.8.1.5). Catalysed by haloalkane dehalogenase: G5V58_20015.
cis-3-Chloroacrylic acid <=> cis-3-Chloroallyl aldehyde. cis-3-Chloroallyl aldehyde + H2O <=> cis-3-Chloroacrylic acid + 2 H+ (R05238, EC 1.2.1.3). Catalysed by aldehyde dehydrogenase (NAD+): G5V58_02705, G5V58_09245, G5V58_16190.
cis-3-Chloro-2-propene-1-ol <=> cis-1,3-Dichloropropene. cis-1,3-Dichloropropene + H2O <=> cis-3-Chloro-2-propene-1-ol + Hydrochloric acid (R05368, EC 3.8.1.5). Catalysed by haloalkane dehalogenase: G5V58_20015.
Chloroacetic acid <=> Chloroacetaldehyde. Chloroacetaldehyde + NAD+ + H2O <=> Chloroacetic acid + NADH + H+ (R05286, EC 1.2.1.3). Catalysed by aldehyde dehydrogenase (NAD+): G5V58_02705, G5V58_09245, G5V58_16190.
2-Chloroethanol <=> 1,2-Dichloroethane. 1,2-Dichloroethane + H2O <=> 2-Chloroethanol + Hydrochloric acid (R05284, EC 3.8.1.5). Catalysed by haloalkane dehalogenase: G5V58_20015.
Chloroacetic acid <=> Glycolate. Chloroacetic acid + H2O <=> Glycolate + Hydrochloric acid (R05287, EC 3.8.1.2, 3.8.1.3). Catalysed by 2-haloacid dehalogenase: G5V58_02470, G5V58_09435, G5V58_20680, G5V58_21640; haloacetate dehalogenase: G5V58_10060, G5V58_16755.
2-Chloromaleylacetate <=> 2-Maleylacetate. 2-Chloromaleylacetate + NADH <=> 2-Maleylacetate + NAD+ + Cl- (R05355, EC 1.3.1.32). Catalysed by maleylacetate reductase: G5V58_19735.
cis-2-Chloro-4-carboxymethylenebut-2-en-1,4-olide <=> 2-Chloromaleylacetate. cis-2-Chloro-4-carboxymethylenebut-2-en-1,4-olide + H2O <=> 2-Chloromaleylacetate (R05511, EC 3.1.1.45). Catalysed by carboxymethylenebutenolidase: G5V58_13235, G5V58_15905.
4-Chlorophenol <=> 4-Chlorocatechol. 4-Chlorophenol + Oxygen + NADPH + H+ <=> 4-Chlorocatechol + NADP+ + H2O (R05441, EC 1.14.13.20). Catalysed by 2,4-dichlorophenol 6-monooxygenase: G5V58_19740.
Cobalt-precorrin 3 <=> Cobalt-precorrin 4. Cobalt-precorrin 3 + S-Adenosyl-L-methionine <=> Cobalt-precorrin 4 + S-Adenosyl-L-homocysteine (R05809, EC 2.1.1.131). Catalysed by precorrin-2 C20-methyltransferase / precorrin-3B C17-methyltransferase: G5V58_13455.
L-Allothreonine <=> Glycine. L-Allothreonine <=> Glycine + Acetaldehyde (R06171, EC 4.1.2.48). Catalysed by threonine aldolase: G5V58_07010.
4-Fluoromuconolactone <=> 2-Maleylacetate. 4-Fluoromuconolactone + H2O <=> 2-Maleylacetate + Hydrofluoric acid (R08121, EC 3.1.1.45). Catalysed by carboxymethylenebutenolidase: G5V58_13235, G5V58_15905.
1D-chiro-Inositol <=> 1-Keto-D-chiro-inositol. 1D-chiro-Inositol + NAD+ <=> 1-Keto-D-chiro-inositol + NADH + H+ (R09951, EC 1.1.1.369). Catalysed by myo-inositol 2-dehydrogenase / D-chiro-inositol 1-dehydrogenase: G5V58_11640, G5V58_11930.
Linamarin <=> Acetone cyanohydrin. Linamarin + H2O <=> Acetone cyanohydrin + beta-D-Glucose (R10040, EC 3.2.1.21). Catalysed by beta-glucosidase: G5V58_01750, G5V58_05825; beta-glucosidase: G5V58_18485, G5V58_22225.
2-Furoyl-CoA <=> S-(5-Hydroxy-2-furoyl)-CoA. 2-Furoyl-CoA + Acceptor + H2O <=> S-(5-Hydroxy-2-furoyl)-CoA + Reduced acceptor (R02987, EC 1.3.99.8). Catalysed by 2-furoyl-CoA dehydrogenase FAD binding subunit: G5V58_15385.
(S)-2-Aminobutanoate <=> 2-Oxobutanoate. (S)-2-Aminobutanoate + 2-Oxoglutarate <=> 2-Oxobutanoate + L-Glutamate (R10991, EC 2.6.1.42). Catalysed by branched-chain amino acid aminotransferase: G5V58_05405, G5V58_12930, G5V58_25280.
Bilirubin <=> Biliverdin. Bilirubin + Oxidised coenzyme F420-(gamma-Glu)n <=> Biliverdin + Reduced coenzyme F420-(gamma-Glu)n (R12481, EC 1.3.98.-). Catalysed by F420H(2)-dependent biliverdin reductase: G5V58_00715.
Daidzin <=> Daidzein. Daidzin + H2O <=> Daidzein + beta-D-Glucose (R13051, EC 3.2.1.21). Catalysed by beta-glucosidase: G5V58_01750, G5V58_05825; beta-glucosidase: G5V58_18485, G5V58_22225.
Acyl-[acyl-carrier protein] + Malonyl-[acyl-carrier protein] <=> 3-Oxoacyl-[acyl-carrier protein] + CO2 + Acyl-carrier protein (R02768, EC 2.3.1.179). Catalysed by 3-oxoacyl-[acyl-carrier-protein] synthase II: fabF.
1,3,4,6-Tetrachloro-1,4-cyclohexadiene + H2O <=> 2,4,5-Trichloro-2,5-cyclohexadiene-1-ol + Hydrochloric acid (R05369, EC 3.8.1.5). Catalysed by haloalkane dehalogenase: G5V58_20015.
2,4,5-Trichloro-2,5-cyclohexadiene-1-ol + H2O <=> 2,5-Dichloro-2,5-cyclohexadiene-1,4-diol + Hydrochloric acid (R05370, EC 3.8.1.5). Catalysed by haloalkane dehalogenase: G5V58_20015.

## Other genes on the map
G5V58_18180: SnoaL-like domain-containing protein [K01822; EC 5.3.3.1]
G5V58_24130: nuclear transport factor 2 family protein [K01822; EC 5.3.3.1]
atpB (G5V58_14580): F-type H+-transporting ATPase subunit a [K02108]
G5V58_14570: F0F1 ATP synthase subunit B [K02109]
G5V58_14575: F0F1 ATP synthase subunit C [K02110]
G5V58_14560: F0F1 ATP synthase subunit alpha [K02111; EC 7.1.2.2, 7.2.2.1]
atpD (G5V58_14550): F0F1 ATP synthase subunit beta [K02112; EC 7.1.2.2, 7.2.2.1]
G5V58_11890: hypothetical protein [K02114]
coxB (G5V58_06710): cytochrome c oxidase subunit II [K02275; EC 7.1.1.9]
G5V58_06780: heme-copper oxidase subunit III [K02276; EC 7.1.1.9]
G5V58_11625: fucose-binding protein [K02431; EC 5.1.3.29]
G5V58_07165: penicillin-binding protein 2 [K03587; EC 3.4.16.4]
G5V58_04020: NAD(P)/FAD-dependent oxidoreductase [K03885; EC 1.6.5.9]
G5V58_25145: NAD(P)/FAD-dependent oxidoreductase [K03885; EC 1.6.5.9]
G5V58_06775: c-type cytochrome [K03889; EC 7.1.1.8]
G5V58_06770: Rieske (2Fe-2S) protein [K03890; EC 7.1.1.8]
G5V58_04030: cytochrome bc complex cytochrome b subunit [K03891; EC 7.1.1.8]
G5V58_06765: ubiquinol-cytochrome c reductase cytochrome b subunit [K03891; EC 7.1.1.8]
mrdA (G5V58_04955): penicillin-binding protein 2 [K05515; EC 3.4.16.4]
dacB (G5V58_24715): D-alanyl-D-alanine carboxypeptidase/D-alanyl-D-alanine-endopeptidase [K07259; EC 3.4.16.4, 3.4.21.-]
G5V58_05515: M15 family metallopeptidase [K07260; EC 3.4.17.14]
G5V58_16070: AGE family epimerase/isomerase [K18479; EC 5.3.1.31]
G5V58_06720: cytochrome c oxidase subunit 4 [K27109; EC 7.1.1.9]

## Modules complete in this genome
Valine/isoleucine biosynthesis, pyruvate => valine / 2-oxobutanoate => isoleucine (M00019)
Serine biosynthesis, glycerate-3P => serine (M00020)
Tetrahydrofolate biosynthesis, GTP => THF (M00126)
C10-C20 isoprenoid biosynthesis, bacteria (M00364)
C10-C20 isoprenoid biosynthesis, archaea (M00365)
Histidine biosynthesis, PRPP => histidine (M00026)
Ornithine biosynthesis, glutamate => ornithine (M00028)
Adenine ribonucleotide biosynthesis, IMP => ADP,ATP (M00049)
Guanine ribonucleotide biosynthesis, IMP => GDP,GTP (M00050)
Pyrimidine ribonucleotide biosynthesis, UMP => UDP/UTP,CDP/CTP (M00052)
beta-Oxidation, acyl-CoA synthesis (M00086)
NADH:quinone oxidoreductase, prokaryotes (M00144)
Citrate cycle, first carbon oxidation, oxaloacetate => 2-oxoglutarate (M00010)
Citrate cycle, second carbon oxidation, 2-oxoglutarate => oxaloacetate (M00011)
Glycolysis, core module involving three-carbon compounds (M00002)
Gluconeogenesis, oxaloacetate => fructose-6P (M00003)
Pentose phosphate pathway (Pentose phosphate cycle) (M00004)
PRPP biosynthesis, ribose-5P => PRPP (M00005)
Pentose phosphate pathway, oxidative phase, glucose-6P => ribulose-5P (M00006)
Glycolysis (Embden-Meyerhof pathway), glucose => pyruvate (M00001)
NAD biosynthesis, aspartate => quinolinate => NAD (M00115)
Pantothenate biosynthesis, valine/L-aspartate => pantothenate (M00119)
Pentose phosphate pathway, non-oxidative phase, fructose-6P => ribose-5P (M00007)
Citrate cycle (TCA cycle, Krebs cycle) (M00009)
Proline biosynthesis, glutamate => proline (M00015)
Lysine biosynthesis, succinyl-DAP pathway, aspartate => lysine (M00016)
Methionine biosynthesis, aspartate => homoserine => methionine (M00017)
Threonine biosynthesis, aspartate => homoserine => threonine (M00018)
Coenzyme A biosynthesis, pantothenate => CoA (M00120)
Cobalamin biosynthesis, cobyrinate a,c-diamide => cobalamin (M00122)
Biotin biosynthesis, pimeloyl-ACP/CoA => biotin (M00123)
Acylglycerol degradation (M00098)
Propanoyl-CoA metabolism, propanoyl-CoA => succinyl-CoA (M00741)
Cytochrome bc1 complex respiratory unit (M00151)
UDP-Glc biosynthesis, Glc => UDP-Glc (M00549)
Betaine biosynthesis, choline => betaine (M00555)
Glycine cleavage system (M00621)
Isoleucine biosynthesis, threonine => 2-oxobutanoate => isoleucine (M00570)
F-type ATPase, prokaryotes and chloroplasts (M00157)
Leucine biosynthesis, 2-oxoisovalerate => 2-oxoisocaproate (M00432)
Arginine biosynthesis, ornithine => arginine (M00844)
Glycogen biosynthesis, glucose-1P => glycogen/starch (M00854)
Lipoic acid biosynthesis, plants and bacteria, octanoyl-ACP => dihydrolipoyl-E2/H (M00881)
Proline degradation, proline => glutamate (M00970)
Proline metabolism (M00972)
Guanine ribonucleotide degradation, GMP => Urate (M00959)
Adenine ribonucleotide degradation, AMP => Urate (M00958)
Pyridoxal phosphate biosynthesis, R5P + glyceraldehyde-3P + glutamine => pyridoxal-P (M00916)
Ornithine-ammonia cycle (M00978)
UDP-Galf biosynthesis, UDP-Glc => UDP-Galf (M01004)

## Related pathways
Glycolysis / Gluconeogenesis; Citrate cycle (TCA cycle); Pentose phosphate pathway; Pentose and glucuronate interconversions; Fructose and mannose metabolism; Galactose metabolism; Ascorbate and aldarate metabolism; Fatty acid biosynthesis; Fatty acid degradation; Mycolic acid biosynthesis; Steroid biosynthesis; Secondary bile acid biosynthesis; Ubiquinone and other terpenoid-quinone biosynthesis; Oxidative phosphorylation; Arginine biosynthesis; Purine metabolism; Pyrimidine metabolism; Alanine, aspartate and glutamate metabolism; Glycine, serine and threonine metabolism; Monobactam biosynthesis; Cysteine and methionine metabolism; Valine, leucine and isoleucine degradation; Valine, leucine and isoleucine biosynthesis; Lysine biosynthesis; Lysine degradation; Penicillin and cephalosporin biosynthesis; Arginine and proline metabolism; Carbapenem biosynthesis; Histidine metabolism; Tyrosine metabolism; Phenylalanine metabolism; Chlorocyclohexane and chlorobenzene degradation; Benzoate degradation; Fluorobenzoate degradation; Tryptophan metabolism; Phenylalanine, tyrosine and tryptophan biosynthesis; Novobiocin biosynthesis; Phenazine biosynthesis; beta-Alanine metabolism; Taurine and hypotaurine metabolism; Selenocompound metabolism; Cyanoamino acid metabolism; D-Amino acid metabolism; Glutathione metabolism; Starch and sucrose metabolism; Other glycan degradation; Other types of O-glycan biosynthesis; Mannose type O-glycan biosynthesis; Amino sugar and nucleotide sugar metabolism; Streptomycin biosynthesis; Polyketide sugar unit biosynthesis; Acarbose and validamycin biosynthesis; Lipopolysaccharide biosynthesis; O-Antigen nucleotide sugar biosynthesis; O-Antigen repeat unit biosynthesis; Exopolysaccharide biosynthesis; Peptidoglycan biosynthesis; Teichoic acid biosynthesis; Glycerolipid metabolism; Inositol phosphate metabolism; Glycerophospholipid metabolism; Ether lipid metabolism; Arabinogalactan biosynthesis - Mycobacterium; alpha-Linolenic acid metabolism; Sphingolipid metabolism; Pyruvate metabolism; Dioxin degradation; Xylene degradation; Toluene degradation; Chloroalkane and chloroalkene degradation; Aminobenzoate degradation; Glyoxylate and dicarboxylate metabolism; Nitrotoluene degradation; Propanoate metabolism; Styrene degradation; Butanoate metabolism; C5-Branched dibasic acid metabolism; One carbon pool by folate; Methane metabolism; Carbon fixation by Calvin cycle; Other carbon fixation pathways; Thiamine metabolism; Riboflavin metabolism; Vitamin B6 metabolism; Nicotinate and nicotinamide metabolism; Pantothenate and CoA biosynthesis; Biotin metabolism; Lipoic acid metabolism; Folate biosynthesis; Porphyrin metabolism; Terpenoid backbone biosynthesis; Limonene degradation; Carotenoid biosynthesis; Pinene, camphor and geraniol degradation; Nitrogen metabolism; Sulfur metabolism; Caprolactam degradation; Degradation of flavonoids; Steroid degradation; Biosynthesis of various plant secondary metabolites; Biosynthesis of unsaturated fatty acids; Biosynthesis of siderophore group nonribosomal peptides; Biosynthesis of vancomycin group antibiotics
